KBase model GCF_001187845.1: Benzoate degradation
Organism: Octadecabacter temperatus
5 reactions and 9 genes.
The model file names no subsystems; reactions are grouped by the subsystem or pathway that their identifiers have in BiGG, VMH, KEGG or MetaCyc, so a group may be only a fragment of its pathway.

- NADP + (S)-3-Hydroxybutyryl-CoA ⇌ NADPH + H+ + Acetoacetyl-CoA in the cytosol. (S)-3-Hydroxybutanoyl-CoA:NADP+ oxidoreductase (EC 1.1.1.157), encoded by OSB_RS02940 and OSB_RS13080 and OSB_RS01145.
- O2 + Catechol → 2 H+ + cis,cis-Muconate in the cytosol. Catechol:oxygen 1,2-oxidoreductase(decyclizing) (EC 1.13.11.1), encoded by OSB_RS03900.
- H+ + 4-Carboxymuconolactone → CO2 + 3-oxoadipate-enol-lactone in the cytosol. 4-Carboxymuconolactone carboxy-lyase (EC 4.1.1.44), encoded by OSB_RS10135 and OSB_RS10140.
- H2O + 3-oxoadipate-enol-lactone → H+ + 3-Oxoadipate in the cytosol. 4-Carboxymethylbut-3-en-4-olide enol-lactonohydrolase (EC 3.1.1.24), encoded by OSB_RS12200 and OSB_RS03930.
- 4-Carboxymuconolactone ⇌ H+ + 3-Carboxy-cis,cis-muconate in the cytosol. 2-Carboxy-2,5-dihydro-5-oxofuran-2-acetate lyase (decyclizing) (EC 5.5.1.2), encoded by OSB_RS10670.